One subsystem of AGORA2 Escherichia coli DEC1A, a genome-scale metabolic model of Escherichia coli DEC1A, version 2.01: 6 reactions and 6 genes.

- Apigenin 7-O-beta-D-glucoside + UDP-apiose <-> Apigenin 7-O-[beta-D-apiosyl-(1->2)-beta-D-glucoside] + H+ + UDP in the cytosol. UDP-apiose:apigenin 7-O-beta-D-glucoside 2-O-beta-D-apiofuranosyltransferase, encoded by BE46_RS20860.
- L-arabinose + ATP <-> ADP + beta-L-Arabinose 1-phosphate in the cytosol. ATP:L-arabinose 1-phosphotransferase, encoded by WP_000144097.1 or BE46_RS03230.
- H2O + Melibiose -> D-Galactose + D-glucose in the cytosol. a-galactosidase (melibiose) (EC 3.2.1.22), encoded by BE46_RS01115.
- H2O + Stachyose <-> D-Galactose + Raffinose in the cytosol. a-galactosidase (stachyose) (EC 3.2.1.22), encoded by BE46_RS01115.
- H2O + Raffinose -> D-Galactose + Sucrose in the cytosol. Raffinose galactohydrolase (EC 3.2.1.22), encoded by BE46_RS01115.
- H2O + Sucrose -> D-Fructose + D-glucose in the cytosol. sucrose hydrolyzing enzyme (EC 3.2.1.26), encoded by BE46_RS19500 or WP_000649012.1.

Subsystem: Plant polysaccharide degradation